2702.329 (emmamglass/bacterialvaginosis_interactions): Peptidoglycan biosynthesis
Organism: Gardnerella vaginalis
8 reactions and 6 genes.
The model file names no subsystems; reactions are grouped by the subsystem or pathway that their identifiers have in BiGG, VMH, KEGG or MetaCyc, so a group may be only a fragment of its pathway.
Gene identifiers with a prefix, such as lje:BUE77_02575, appear to be sequence matches in KEGG and can belong to other species.

reaction | equation | compartment | EC | gene rule | PMID
rxn03901_c: Undecaprenyl-diphosphate phosphohydrolase | Bactoprenyl diphosphate + H2O -> Phosphate + 2 H+ + Undecaprenylphosphate | cytosol | 3.6.1.27 | lje:BUE77_02575 | -
rxn03903_c: Udpmurac(Oyl-L-Ala-D-Gamma-Glu-L-Lys-D-Ala-D-Ala):Undecaprenyl-Phosphate Phospho-N-Acetylmuramoyl-Pentapeptide-Transferase | Undecaprenylphosphate + UDPMurAc(oyl-L-Ala-D-gamma-Glu-L-Lys-D-Ala-D-Ala) <-> MurAc(oyl-L-Ala-D-gamma-Glu-L-Lys-D-Ala-D-Ala)-diphospho- undecaprenol + UMP | cytosol | 2.7.8.13 | gvh:HMPREF9231_1086 | -
rxn03904_c: Udp-N-Acetylmuramoyl-L-Alanyl-Gamma-D-Glutamyl-Meso-2,6-Diaminopimeloyl-D-Alanyl-D-Alanine:Undecaprenyl-Phosphate Phospho-N-Acetylmuramoyl-Pentapeptide-Transferase | UDP-N-acetylmuramoyl-L-alanyl-D-glutamyl-6-carboxy-L-lysyl-D-alanyl- D-alanine + Undecaprenylphosphate <-> Undecaprenyl-diphospho-N-acetylmuramoyl-L-alanyl-D-glutamyl-meso-2-6-diaminopimeloyl-D-alanyl-D-alanine + UMP | cytosol | 2.7.8.13 | gvh:HMPREF9231_1086 | -
rxn03408_c: Udp-N-Acetyl-D-Glucosamine:Undecaprenyl-Diphospho-N-Acetylmuramoyl-L-Alanyl-Gamma-D-Glutamyl-Meso-2,6-Diaminopimeloyl-D-Alanyl-D-Alanine 4-Beta-N-Acetylglucosaminlytransferase | Undecaprenyl-diphospho-N-acetylmuramoyl-L-alanyl-D-glutamyl-meso-2-6-diaminopimeloyl-D-alanyl-D-alanine + UDP-N-acetylglucosamine <-> Undecaprenyl-diphospho-N-acetylmuramoyl--N-acetylglucosamine-L-ala-D-glu-meso-2-6-diaminopimeloyl-D-ala-D-ala + UDP | cytosol | 2.4.1.227 | gvh:HMPREF9231_1083 or lxy:O159_16300 | -
rxn03933_c: Udp-N-Acetyl-D-Glucosamine:N-Acetyl-Alpha-D-Muramyl(Oyl-L-Ala-Gamma-D-Glu-L-Lys-D-Ala-D-Ala)-Diphosphoundecaprenol 4-Beta-N-Acetylglucosaminlytransferase | UDP-N-acetylglucosamine + MurAc(oyl-L-Ala-D-gamma-Glu-L-Lys-D-Ala-D-Ala)-diphospho- undecaprenol <-> Undecaprenyl-diphospho-N-acetylmuramoyl-(N-acetylglucosamine)-L-alanyl-gamma-D-glutamyl-L-lysyl-D-alanyl-D-alanine + UDP | cytosol | 2.4.1.227 | gvh:HMPREF9231_1083 or lxy:O159_16300 | -
rxn03140_c: Udp-N-Acetylmuramoyl-L-Alanyl-D-Glutamyl-L-Lysine:Alanyl-D-Alanine Ligase (Adp-Forming) | UDP-N-acetylmuramoyl-L-alanyl-D-glutamyl-L-lysine + ATP + Ala-Ala <-> UDP-N-acetylmuramoyl-L-alanyl-D-glutamyl-L-lysyl-D-alanyl-D-alanine + ADP + Phosphate + H+ | cytosol | 6.3.2.10 | gvh:HMPREF9231_1087 or slac:SKTS_14590 | -
rxn02010_c: UDP-N-acetylmuramoyl-L-alanyl-D-glutamate:L-lysine ligase | ATP + L-Lysine + UDP-N-acetylmuramoyl-L-alanyl-D-glutamate -> UDP-N-acetylmuramoyl-L-alanyl-gamma-D-glutamyl-L-lysine + ADP + Phosphate + H+ | cytosol | 6.3.2.7 | - | -
rxn03141_c: UDP-N-acetylmuramoyl-L-alanyl-D-glutamyl-L-lysine:alanyl-D-alanine | UDP-N-acetylmuramoyl-L-alanyl-gamma-D-glutamyl-L-lysine + ATP + Ala-Ala -> UDPMurAc(oyl-L-Ala-D-gamma-Glu-L-Lys-D-Ala-D-Ala) + ADP + Phosphate + H+ | cytosol | 6.3.2.10 | - | -

Genes: gvh:HMPREF9231_1086, lje:BUE77_02575, gvh:HMPREF9231_1083, lxy:O159_16300, gvh:HMPREF9231_1087, slac:SKTS_14590